A KEGG organism pathway
Organism: Pseudoxanthomonas suwonensis J1 (Prokaryotes > Bacteria > other Gammaproteobacteria > Pseudoxanthomonas)
The steps and any description are KEGG's general ones. This genome's genes are matched to them by orthology.

[Reaction sequence 1 (genes listed for only part of it)]
Step 1: Sulfur-carrier protein => Adenylyl-[sulfur-carrier protein]. Reaction R07459. No gene is listed for this step.
Step 2: Adenylyl-[sulfur-carrier protein] => Thiocarboxy-[sulfur-carrier protein]. Reaction R07461. No gene is listed for this step.
Step 3: New starting compound: L-Tyrosine => Iminoglycine. Reaction R10246. No gene is listed for this step.
Step 4: 1-Deoxy-D-xylulose 5-phosphate + Iminoglycine + Thiocarboxy-[sulfur-carrier protein] => 2-[(2R,5Z)-2-Carboxy-4-methylthiazol-5(2H)-ylidene]ethyl phosphate. 1-Deoxy-D-xylulose 5-phosphate + Iminoglycine + Thiocarboxy-[sulfur-carrier protein] <=> 2-[(2R,5Z)-2-Carboxy-4-methylthiazol-5(2H)-ylidene]ethyl phosphate + Sulfur-carrier protein + 2 H2O (R10247, EC 2.8.1.10). Catalysed by thiazole synthase: WQ53_04745.
Step 5: 2-[(2R,5Z)-2-Carboxy-4-methylthiazol-5(2H)-ylidene]ethyl phosphate => 2-(2-Carboxy-4-methylthiazol-5-yl)ethyl phosphate. Reaction R09977. No gene is listed for this step.
Step 6: New starting compound: Aminoimidazole ribotide => 4-Amino-2-methyl-5-(phosphooxymethyl)pyrimidine. Aminoimidazole ribotide + S-Adenosyl-L-methionine <=> 4-Amino-2-methyl-5-(phosphooxymethyl)pyrimidine + 5'-Deoxyadenosine + L-Methionine + Formate + CO (R03472, EC 4.1.99.17). Catalysed by phosphomethylpyrimidine synthase: WQ53_05080.
Step 7: 4-Amino-2-methyl-5-(phosphooxymethyl)pyrimidine => 4-Amino-5-hydroxymethyl-2-methylpyrimidine diphosphate. ATP + 4-Amino-2-methyl-5-(phosphooxymethyl)pyrimidine <=> ADP + 4-Amino-5-hydroxymethyl-2-methylpyrimidine diphosphate (R04509, EC 2.7.4.7). Catalysed by hydroxymethylpyrimidine/phosphomethylpyrimidine kinase: WQ53_13265.
Step 8: 4-Amino-5-hydroxymethyl-2-methylpyrimidine diphosphate + 2-(2-Carboxy-4-methylthiazol-5-yl)ethyl phosphate => Thiamin monophosphate. 4-Amino-5-hydroxymethyl-2-methylpyrimidine diphosphate + 2-(2-Carboxy-4-methylthiazol-5-yl)ethyl phosphate <=> Thiamin monophosphate + Diphosphate + CO2 (R10712, EC 2.5.1.3). Catalysed by thiamine-phosphate pyrophosphorylase: WQ53_04935.
Step 9: Thiamin monophosphate => Thiamin diphosphate. ATP + Thiamin monophosphate <=> ADP + Thiamin diphosphate (R00617, EC 2.7.4.16). Catalysed by thiamine-monophosphate kinase: WQ53_11445.

[Reaction sequence 2 (genes listed for only part of it)]
Step 1: 5-(2-Hydroxyethyl)-4-methylthiazole => 4-Methyl-5-(2-phosphooxyethyl)thiazole. Reaction R04448. No gene is listed for this step.
Step 2: New starting compound: 4-Amino-5-hydroxymethyl-2-methylpyrimidine => 4-Amino-2-methyl-5-(phosphooxymethyl)pyrimidine. ATP + 4-Amino-5-hydroxymethyl-2-methylpyrimidine <=> ADP + 4-Amino-2-methyl-5-(phosphooxymethyl)pyrimidine (R03471, EC 2.7.1.49). Catalysed by hydroxymethylpyrimidine/phosphomethylpyrimidine kinase: WQ53_13265.
Step 3: 4-Amino-2-methyl-5-(phosphooxymethyl)pyrimidine => 4-Amino-5-hydroxymethyl-2-methylpyrimidine diphosphate. Reaction R04509 (WQ53_13265), as in step 7 of reaction sequence 1.
Step 4: 4-Amino-5-hydroxymethyl-2-methylpyrimidine diphosphate + 4-Methyl-5-(2-phosphooxyethyl)thiazole => Thiamin monophosphate. 4-Amino-5-hydroxymethyl-2-methylpyrimidine diphosphate + 4-Methyl-5-(2-phosphooxyethyl)thiazole <=> Diphosphate + Thiamin monophosphate (R03223, EC 2.5.1.3). Catalysed by thiamine-phosphate pyrophosphorylase: WQ53_04935.

[Further reactions]
Thiamin monophosphate => Thiamine. Thiamin monophosphate + H2O <=> Thiamine + Orthophosphate (R02135, EC 3.1.3.1, 3.1.3.100). Catalysed by alkaline phosphatase: WQ53_12270; ribosome biogenesis GTPase / thiamine phosphate phosphatase: WQ53_09740.
Thiamin diphosphate => Thiamin monophosphate. Thiamin diphosphate + H2O <=> Thiamin monophosphate + Orthophosphate (R00615, EC 3.6.1.-). Catalysed by ribosome biogenesis GTPase / thiamine phosphate phosphatase: WQ53_09740.
Thiamin diphosphate => Thiamin triphosphate. Thiamin diphosphate + ADP <=> Thiamin triphosphate + AMP (R11319, EC 2.7.4.3). Catalysed by adenylate kinase: WQ53_05025.
D-Glyceraldehyde 3-phosphate + Pyruvate => 1-Deoxy-D-xylulose 5-phosphate. Pyruvate + D-Glyceraldehyde 3-phosphate <=> 1-Deoxy-D-xylulose 5-phosphate + CO2 (R05636, EC 2.2.1.7). Catalysed by 1-deoxy-D-xylulose-5-phosphate synthase: WQ53_13790.

This pathway is Thiamine metabolism - Pseudoxanthomonas suwonensis J1.
KEGG pathway psuw00730
Class: Metabolism > Metabolism of cofactors and vitamins
